AGORA2 Salmonella enterica subsp enterica serovar Agona str 51 E 09: Histidine metabolism
Organism: Salmonella enterica subsp enterica serovar Agona str 51 E 09
18 reactions and 25 genes.

1. ATP phosphoribosyltransferase (ATPPRT), EC 2.4.2.17
   ATP + 5-Phospho-alpha-D-ribose 1-diphosphate => Diphosphate + 1-(5-Phosphoribosyl)-ATP  (cytosol)
   Genes: 1265628.3.1116_1.peg

2. phosphoribosyl-ATP pyrophosphatase (PRATPP), EC 3.6.1.31
   H2O + 1-(5-Phosphoribosyl)-ATP => H+ + Diphosphate + 1-(5-Phosphoribosyl)-AMP  (cytosol)
   Genes: 1265628.3.1123_5_4.peg

3. phosphoribosyl-AMP cyclohydrolase (PRAMPC), EC 3.5.4.19
   H2O + 1-(5-Phosphoribosyl)-AMP => 1-(5-Phosphoribosyl)-5-[(5-phosphoribosylamino)methylideneamino]imidazole-4-carboxamide  (cytosol)
   Genes: 1265628.3.1123_5_4.peg

4. 1-(5-phosphoribosyl)-5-[(5-phosphoribosylamino)methylideneamino)imidazole-4-carboxamide isomerase (PRMICI), EC 5.3.1.16
   1-(5-Phosphoribosyl)-5-[(5-phosphoribosylamino)methylideneamino]imidazole-4-carboxamide <=> 5-[(5-phospho-1-deoxyribulos-1-ylamino)methylideneamino]-1-(5-phosphoribosyl)imidazole-4-carboxamide  (cytosol)
   Genes: 1265628.3.1121_6.peg

5. Imidazole-glycerol-3-phosphate synthase (IG3PS), EC 2.4.2.-
   L-glutamine + 5-[(5-phospho-1-deoxyribulos-1-ylamino)methylideneamino]-1-(5-phosphoribosyl)imidazole-4-carboxamide => 5-Amino-1-(5-Phospho-D-ribosyl)imidazole-4-carboxamide + D-erythro-1-(Imidazol-4-yl)glycerol 3-phosphate + L-glutamate + H+  (cytosol)
   Genes: 1265628.3.1120_7.peg

6. imidazoleglycerol-phosphate dehydratase (IGPDH), EC 4.2.1.19
   D-erythro-1-(Imidazol-4-yl)glycerol 3-phosphate => H2O + 3-(Imidazol-4-yl)-2-oxopropyl phosphate  (cytosol)
   Genes: 1265628.3.1119_11_8.peg

7. Histidinol-phosphate aminotransferase (EC 2.6.1.9) (HSTPTr)
   2-Oxoglutarate + L-Histidinol phosphate <=> L-glutamate + 3-(Imidazol-4-yl)-2-oxopropyl phosphate  (cytosol)
   Genes: 1265628.3.1118_9.peg

8. histidinol-phosphatase (HISTP), EC 3.1.3.15
   H2O + L-Histidinol phosphate => L-Histidinol + phosphate  (cytosol)
   Genes: 1265628.3.1119_11_8.peg

9. histidinol dehydrogenase (HISTD), EC 1.1.1.23
   H2O + L-Histidinol + 2 NAD+ => 3 H+ + L-histidine + 2 NADH  (cytosol)
   Genes: 1265628.3.1117_15.peg

10. Histidase (HISD), EC 4.3.1.3
   L-histidine => Ammonium + Urocanate  (cytosol)
   Genes: WP_001095229.1 or SA51_RS25525

11. Urocanase (URCN), EC 4.2.1.49
   H2O + Urocanate => 4-Imidazolone-5-propanoate  (cytosol)
   Genes: WP_024141161.1 or SA51_RS06780

12. Imidazolonepropionase (IZPN), EC 3.5.2.7
   4-Imidazolone-5-propanoate + H2O => N-Formimidoyl-L-glutamate + H+  (cytosol)
   Genes: SA51_RS24065 or WP_001249477.1

13. formimidoylglutamase (FGLU), EC 3.5.3.8
   N-Formimidoyl-L-glutamate + H2O + H+ => Formamide + L-glutamate  (cytosol)
   Genes: SA51_RS27490 or SA51_RS27310

14. L-histidinol:NAD+ oxidoreductase (HISTDOX)
   L-Histidinol + NAD+ <=> H+ + L-Histidinal + NADH  (cytosol)
   Genes: (SA51_RS12070 or WP_000009622.1) or (WP_000009622.1 or SA51_RS12070)

15. L-histidinal:NAD+ oxidoreductase (HISTLOX)
   H2O + L-Histidinal + NAD+ => 2 H+ + L-histidine + NADH  (cytosol)
   Genes: (SA51_RS12070 or WP_000009622.1) or (SA51_RS12070 or WP_000009622.1)

16. Imidazole Acetaldeyde Dehydrogenase (IMACTD), EC 1.2.1.3
   H2O + imidazole-4-acetaldehyde + NAD+ => 2 H+ + imidazol-4-ylacetate + NADH  (cytosol)
   Genes: WP_000183988.1 or WP_000985847.1 or WP_001075642.1 or SA51_RS07800 or WP_000153505.1 or WP_001097674.1

17. iad[c] amidohydrolase (INHINDH), EC 3.5.1.4
   H2O + Indole-3-acetamide => indole-3-acetate + Ammonium  (cytosol)
   Genes: SA51_RS19940

18. N-Formyl-L-aspartate amidohydrolase (NFASPAH)
   H2O + N-Formyl-L-aspartate <=> L-aspartate + Formate  (cytosol)
   Genes: SA51_RS15845